61648.5 (emmamglass/ProbioticsAndWomensHealth): One carbon pool by folate
Organism: Kluyvera intermedia
14 reactions and 20 genes.
The model file names no subsystems; reactions are grouped by the subsystem or pathway that their identifiers have in BiGG, VMH, KEGG or MetaCyc, so a group may be only a fragment of its pathway.
Identifiers like kin:AB182_27910 are KEGG genes, often of other species, which seem to stand in for this genome's matching genes.

- 10-Formyltetrahydrofolate + L-Methionyl-tRNA ⇌ N-Formylmethionyl-tRNA + H+ + Tetrahydrofolate in the cytosol. 10-Formyltetrahydrofolate:L-methionyl-tRNA N-formyltransferase (EC 2.1.2.9), encoded by kin:AB182_27910 or eat:EAT1b_2867 or bum:AXG89_40505.
- N-Formyl-GAR + 2 H+ + Tetrahydrofolate ⇌ 5-10-Methenyltetrahydrofolate + GAR + H2O in the cytosol. N2-Formyl-N1-(5-phospho-D-ribosyl)glycinamide formyltransferase (EC 2.1.2.2), encoded by kin:AB182_15585 or kin:AB182_06060.
- H+ + 10-Formyltetrahydrofolate ⇌ H2O + 5-10-Methenyltetrahydrofolate in the cytosol. Methenyltetrahydrofolate Cyclohydrolase (EC 3.5.4.9), encoded by pbk:Back11_04660 or kin:AB182_19335.
- NADPH + 5-10-Methenyltetrahydrofolate ⇌ NADP + 5-10-Methylenetetrahydrofolate in the cytosol. Methylenetetrahydrofolate Dehydrogenase (Nadp+) (EC 1.5.1.5), encoded by pbk:Back11_04660 or kin:AB182_19335.
- NADH + H+ + 5-10-Methylenetetrahydrofolate ⇌ 5-Methyltetrahydrofolate + NAD in the cytosol. 5-Methyltetrahydrofolate:Nad+ Oxidoreductase (EC 1.5.1.20), encoded by bbar:RHAL1_02630 or kin:AB182_24500.
- NADPH + H+ + 5-10-Methylenetetrahydrofolate ⇌ NADP + 5-Methyltetrahydrofolate in the cytosol. 5,10-methylenetetrahydrofolate reductase (FADH)-(NADP) (EC 1.5.1.20), encoded by bbar:RHAL1_02630 or kin:AB182_24500.
- Folate + 2 NADPH + 2 H+ ⇌ 2 NADP + Tetrahydrofolate in the cytosol. 5,6,7,8-Tetrahydrofolate:Nadp+ Oxidoreductase (EC 1.5.1.3), encoded by this:HZT40_08735 or ecly:LI62_012820 or kin:AB182_21485.
- NADP + Tetrahydrofolate ⇌ NADPH + H+ + Dihydrofolate in the cytosol. 5,6,7,8-tetrahydrofolate:NADP+ oxidoreductase (EC 1.5.1.3), encoded by this:HZT40_08735 or ecly:LI62_012820 or kin:AB182_21485 or kin:AB182_10725.
- Dihydrofolate + NAD ⇌ NADH + H+ + Folate in the cytosol. Dihydrofolate:NAD+ oxidoreductase (EC 1.5.1.3), encoded by this:HZT40_08735 or ecly:LI62_012820 or kin:AB182_21485.
- 2 NAD + Tetrahydrofolate ⇌ 2 NADH + 2 H+ + Folate in the cytosol. 5,6,7,8-Tetrahydrofolate:NAD+ oxidoreductase (EC 1.5.1.3), encoded by this:HZT40_08735 or ecly:LI62_012820 or kin:AB182_21485.
- NADP + Dihydrofolate ⇌ NADPH + H+ + Folate in the cytosol. Dihydrofolate:NADP+ oxidoreductase (EC 1.5.1.3), encoded by this:HZT40_08735 or ecly:LI62_012820 or kin:AB182_21485.
- NADH + H+ + Dihydrofolate ⇌ NAD + Tetrahydrofolate in the cytosol. 5,6,7,8-Tetrahydrofolate:NAD+ oxidoreductase (EC 1.5.1.3), encoded by this:HZT40_08735 or ecly:LI62_012820 or kin:AB182_21485 or kin:AB182_10725.
- 5-Formyltetrahydrofolate + H+ → H2O + 5-10-Methenyltetrahydrofolate in the cytosol. RXN-6321 (EC 2.1.2.10), encoded by msd:MYSTI_06963 or rom:EI983_02195 or paby:Ga0080574_TMP1124 or kin:AB182_03790 or gbe:GbCGDNIH1_1824.
- ATP + 5-Formyltetrahydrofolate → ADP + Phosphate + 5-10-Methenyltetrahydrofolate in the cytosol. 5-Formyltetrahydrofolate Cyclo-Ligase (EC 6.3.3.2), encoded by kin:AB182_03760 or lpil:LIP_0154.